Cardiolipin Biosynthesis CL(i-15:0/i-19:0/21:0/i-24:0) (SMP0526103)

Organism: Mus musculus
Category: Metabolite Pathway / Metabolic

Description:
Cardiolipin (CL) is an important component of the inner mitochondrial membrane where it constitutes about 20% of the total lipid composition. It is essential for the optimal function of numerous enzymes that are involved in mitochondrial energy metabolism (Wikipedia). Cardiolipin biosynthesis occurs mainly in the mitochondria, but there also exists an alternative synthesis route for CDP-diacylglycerol that takes place in the endoplasmic reticulum. This second route may supplement this pathway. All membrane-localized enzymes are coloured dark green in the image. First, dihydroxyacetone phosphate (or glycerone phosphate) from glycolysis is used by the cytosolic enzyme glycerol-3-phosphate dehydrogenase [NAD(+)] to synthesize sn-glycerol 3-phosphate. Second, the mitochondrial outer membrane enzyme glycerol-3-phosphate acyltransferase esterifies an acyl-group to the sn-1 position of sn-glycerol 3-phosphate to form 1-acyl-sn-glycerol 3-phosphate (lysophosphatidic acid or LPA). Third, the enzyme 1-acyl-sn-glycerol-3-phosphate acyltransferase converts LPA into phosphatidic acid (PA or 1,2-diacyl-sn-glycerol 3-phosphate) by esterifying an acyl-group to the sn-2 position of the glycerol backbone. PA is then transferred to the inner mitochondrial membrane to continue cardiolipin synthesis. Fourth, magnesium-dependent phosphatidate cytidylyltransferase catalyzes the conversion of PA into CDP-diacylglycerol. Fifth, CDP-diacylglycerol--glycerol-3-phosphate 3-phosphatidyltransferase synthesizes phosphatidylglycerophosphate (PGP). Sixth, phosphatidylglycerophosphatase and protein-tyrosine phosphatase dephosphorylates PGP to form phosphatidylglycerol (PG). Last, cardiolipin synthase catalyzes the synthesis of cardiolipin by transferring a phosphatidyl group from a second CDP-diacylglycerol to PG. It requires a divalent metal cation cofactor.

References:
PMID 3027100, PMID 3755721, PMID 3015943, PMID 1721057, PMID 16682971, PMID 16141072